A KEGG organism pathway
Organism: Sulfitobacter sp. OXR-159 (Prokaryotes > Bacteria > Alphaproteobacteria > Sulfitobacter)
Derived from the reference map by orthology, which does not show that the pathway is active here.
Only part of this genome's gene assignments is listed here.

## Reactions
* N-Acetyl-alpha-D-glucosamine 1-phosphate => UDP-N-acetyl-alpha-D-glucosamine. UTP + N-Acetyl-alpha-D-glucosamine 1-phosphate <=> Diphosphate + UDP-N-acetyl-alpha-D-glucosamine (R00416, EC 2.7.7.23). Catalysed by bifunctional UDP-N-acetylglucosamine pyrophosphorylase / glucosamine-1-phosphate N-acetyltransferase: glmU (T8A63_05910).

This pathway is O-Antigen nucleotide sugar biosynthesis - Sulfitobacter sp. OXR-159.
KEGG pathway sulq00541
Class: Metabolism > Glycan biosynthesis and metabolism
